38293.0 (lanl/friendlyNets): Phenylalanine metabolism
Organism: Photobacterium damselae
4 reactions and 9 genes.
The model file names no subsystems; reactions are grouped by the subsystem or pathway that their identifiers have in BiGG, VMH, KEGG or MetaCyc, so a group may be only a fragment of its pathway.

1. 2-phenylacetamide amidohydrolase (rxn01843_c0), EC 3.5.1.4
   2-Phenylacetamide + H2O + H+ <=> PACT + NH3  (cytosol)
   Genes: WP_005303645.1

2. acetaldehyde:NAD+ oxidoreductase (CoA-acetylating) (rxn00171_c0), EC 1.2.1.10
   Acetaldehyde + NAD + CoA <=> NADH + Acetyl-CoA + H+  (cytosol)
   Genes: WP_065170265.1 or WP_068968012.1 or WP_065170265.1 or WP_229519504.1

3. (S)-3-hydroxyacyl-CoA:NAD+ oxidoreductase (rxn04750_c0), EC 1.1.1.157, 1.1.1.35
   (3S)-3-Hydroxyadipyl-CoA + NAD + 4 H+ <=> 3-Oxoadipyl-CoA + NADH  (cytosol)
   Genes: WP_154140601.1 or WP_154139678.1

4. L-Phenylalanine:2-oxoglutarate aminotransferase (rxn00493_c0), EC 2.6.1.1, 2.6.1.5, 2.6.1.57
   2-Oxoglutarate + L-Phenylalanine <=> L-Glutamate + Phenylpyruvate  (cytosol)
   Genes: WP_086366756.1 or WP_154140603.1 or WP_106340955.1